tetrahydrofolate biosynthesis in Pseudomonas putida KT2440
Subsystem of RA8 (SystemsBioinformatics/pub-data), a genome-scale metabolic model of Pseudomonas putida KT2440. It holds 3 reactions and 4 genes.

1. dihydropteroate synthase;(2-amino-4-hydroxy-7,8-dihydropteridin-6-yl)methyl-diphosphate:4-aminobenzoate 2-amino-4-hydroxydihydropteridine-6-methenyltransferase, EC 2.5.1.15
   (7,8-dihydropterin-6-yl)methyl diphosphate + 4-aminobenzoate -> 7,8-dihydropteroate + diphosphate  (system)
   Genes: PP_4717

2. dihydrofolate synthetase;folylpolyglutamate synthase, EC 6.3.2.12
   7,8-dihydropteroate + ATP + L-glutamate -> ADP + 7,8-dihydrofolate monoglutamate + H+ + phosphate  (system)
   Genes: PP_1997

3. dihydrofolate reductase, EC 1.5.1.3
   DIHYDROFOLATE-GLU-N + NADPH + H+ -> NADP+ + H4PteGlun  (system)
   Genes: PP_4632 or PP_5132